One subsystem of GCF_022693525.1 (pascalaldo/bigg_models_data), a genome-scale metabolic model of an organism or community that the file does not name: 13 reactions and 20 genes.
The model file names no subsystems; reactions are grouped by the subsystem or pathway that their identifiers have in BiGG, VMH, KEGG or MetaCyc, so a group may be only a fragment of its pathway.

reaction | equation | compartment | EC | gene rule | PMID
Aspartate kinase | L-Aspartate + ATP ⇌ 4-Phospho-L-aspartate + ADP | cytosol | 2.7.2.4 | CLOINNGCF_022693525_06030 or CLOINNGCF_022693525_08120 or CLOINNGCF_022693525_11035 or CLOINNGCF_022693525_18400 | -
Aspartate-semialdehyde dehydrogenase | L-Aspartate 4-semialdehyde + NADP+ + Phosphate ⇌ 4-Phospho-L-aspartate + H+ + NADPH | cytosol | 1.2.1.11 | CLOINNGCF_022693525_11030 | -
Homoserine dehydrogenase (NADPH) | L-Homoserine + NADP+ ⇌ L-Aspartate 4-semialdehyde + H+ + NADPH | cytosol | 1.1.1.3 | CLOINNGCF_022693525_11040 | -
Dihydrodipicolinate synthase | L-Aspartate 4-semialdehyde + Pyruvate → 2,3-Dihydrodipicolinate + 2 H2O + H+ | cytosol | - | CLOINNGCF_022693525_10145 or CLOINNGCF_022693525_14045 or CLOINNGCF_022693525_18390 | -
Dihydrodipicolinate reductase (NADPH) | 2,3-Dihydrodipicolinate + H+ + NADPH → NADP+ + 2,3,4,5-Tetrahydrodipicolinate | cytosol | 1.3.1.26 | CLOINNGCF_022693525_18385 | -
Tetrahydrodipicolinate succinylase | H2O + Succinyl-CoA + 2,3,4,5-Tetrahydrodipicolinate → CoA + N-Succinyl-2-L-amino-6-oxoheptanedioate | cytosol | 2.3.1.117 | CLOINNGCF_022693525_18380 | -
Succinyldiaminopimelate transaminase | 2-Oxoglutarate + N-Succinyl-LL-2,6-diaminoheptanedioate ⇌ L-Glutamate + N-Succinyl-2-L-amino-6-oxoheptanedioate | cytosol | 2.6.1.17 | CLOINNGCF_022693525_06320 or CLOINNGCF_022693525_20560 | -
Homoserine kinase | ATP + L-Homoserine → ADP + H+ + O-Phospho-L-homoserine | cytosol | 2.7.1.39 | CLOINNGCF_022693525_11050 | -
Threonine synthase | H2O + O-Phospho-L-homoserine → Phosphate + L-Threonine | cytosol | 4.2.3.1 | CLOINNGCF_022693525_11045 | -
Threonine aldolase | L-Threonine → Acetaldehyde + Glycine | cytosol | 4.1.2.48, 4.1.2.5 | CLOINNGCF_022693525_20480 | -
Succinyl-diaminopimelate desuccinylase | H2O + N-Succinyl-LL-2,6-diaminoheptanedioate → LL-2,6-Diaminoheptanedioate + Succinate | cytosol | 3.5.1.18 | CLOINNGCF_022693525_13990 or CLOINNGCF_022693525_18420 | -
Diaminopimelate epimerase | LL-2,6-Diaminoheptanedioate ⇌ Meso-2,6-Diaminoheptanedioate | cytosol | 5.1.1.7 | CLOINNGCF_022693525_18395 | -
Diaminopimelate decarboxylase | Meso-2,6-Diaminoheptanedioate + H+ → CO2 + L-Lysine | cytosol | 4.1.1.20 | CLOINNGCF_022693525_18405 | -

Subsystem: Threonine and Lysine Metabolism